One subsystem of Gut microbiome atlas model msp_0412, a genome-scale metabolic model of [Bacteroides] sp. CAG:144 (metagenomic species pangenome msp_0412): 7 reactions.
The model file names no subsystems; reactions are grouped by the subsystem or pathway that their identifiers have in BiGG, VMH, KEGG or MetaCyc, so a group may be only a fragment of its pathway.

1. Butanoyl-CoA:orthophosphate butanoyltransferase, EC 2.3.1.19
   Phosphate + H+ + Butyryl-CoA ⇌ CoA + Butanoylphosphate  (cytosol)

2. ATP:butyrate 1-phosphotransferase, EC 2.7.2.7
   ADP + Butanoylphosphate → ATP + H+ + Butyrate  (cytosol)

3. 4-Hydroxybutanoate:NAD+ oxidoreductase, EC 1.1.1.61
   NADH + H+ + 4-Oxobutanoate → NAD + 4-Hydroxybutanoate  (cytosol)

4. acetyl-CoA: 4-hydroxybutanoate CoA transferase, EC 2.8.3.-
   Acetyl-CoA + 4-Hydroxybutanoate ⇌ Acetate + 4-Hydroxybutyryl-CoA  (cytosol)

5. 4-hydroxybutyryl-CoA dehydratase, EC 4.2.1.120
   4-Hydroxybutyryl-CoA ⇌ H2O + 3-Butenoyl-CoA  (cytosol)

6. Vinylacetyl-CoA delta3-delta2-isomerase, EC 5.3.3.3
   3-Butenoyl-CoA ⇌ Crotonyl-CoA  (cytosol)

7. 3-Butyn-1-al:NAD+ oxidoreductase, EC 1.2.1.3
   H2O + NAD + 3-Butyn-1-al → NADH + 2 H+ + 3-Butynoate  (cytosol)

Subsystem: Butanoate metabolism